AGORA2 Escherichia coli NE098: genome-scale metabolic model of Escherichia coli NE098 (version 2.01)
AGORA2 reconstructs the metabolism of human-associated microbes: drafts from KBase/ModelSEED refined with the DEMETER pipeline (Heinken et al. 2023, PMID 36658342).

The model has 3585 reactions, 3132 metabolites and 1388 genes. Metabolites by compartment: cytosol 2022, extracellular space 555, periplasm 555.

Subsystems (reactions, genes):
- Transport, periplasmatic: 1140, 0
- Exchange/demand reaction: 575, 117
- Glycerophospholipid metabolism: 205, 77
- Drug metabolism: 184, 5
- Fatty acid synthesis: 132, 13
- Nucleotide interconversion: 86, 72
- Arginine and proline metabolism: 45, 73
- Cell wall biosynthesis: 39, 37
- Reactions with no subsystem: 39, 21
- Glycolysis/gluconeogenesis: 38, 64
- Xenobiotics metabolism: 37, 40
- Pyruvate metabolism: 35, 68
- Valine, leucine, and isoleucine metabolism: 33, 36
- Phenylalanine metabolism: 33, 36
- Fructose and mannose metabolism: 33, 60
- Methionine and cysteine metabolism: 30, 42
- Lipopolysaccharide biosynthesis: 30, 33
- Folate metabolism: 29, 32
- Ubiquinone and other terpenoid-quinone biosynthesis: 28, 18
- Pentose phosphate pathway: 27, 36
- Pentose and glucuronate interconversions: 27, 44
- Starch and sucrose metabolism: 27, 28
- Citric acid cycle: 24, 36
- Flavonoid, isoflavonoid, and polyphenol metabolism: 24, 21
- Pyrimidine synthesis: 23, 22
- Lysine metabolism: 21, 22
- Fatty acid oxidation: 21, 21
- Vitamin B12 metabolism: 21, 16
- Glycine, serine, alanine, and threonine metabolism: 21, 32
- NAD metabolism: 20, 26
- Terpenoid backbone biosynthesis: 20, 17
- Biotin metabolism: 19, 13
- Propanoate metabolism: 18, 32
- Tryptophan metabolism: 18, 25
- Aminosugar metabolism: 18, 29
- Peptide metabolism: 18, 11
- Purine catabolism: 17, 25
- Histidine metabolism: 17, 21
- Pyrimidine catabolism: 16, 18
- Glyoxylate and dicarboxylate metabolism: 16, 34
- Miscellaneous: 16, 31
- Vitamin B6 metabolism: 15, 21
- Vitamin B2 metabolism: 15, 20
- Thiamine metabolism: 15, 22
- Galactose metabolism: 15, 21
- Alanine and aspartate metabolism: 14, 19
- CoA synthesis: 13, 12
- Purine synthesis: 13, 13
- Sphingolipid metabolism: 13, 8
- Glutathione metabolism: 12, 24
- Glutamate metabolism: 12, 23
- Sulfur metabolism: 12, 21
- Inositol phosphate metabolism: 11, 10
- Tyrosine metabolism: 9, 15
- Butanoate metabolism: 9, 8
- Urea cycle: 9, 19
- Heme synthesis: 9, 11
- Ascorbate and aldarate metabolism: 8, 13
- Beta-alanine metabolism: 8, 18
- N-glycan degradation: 8, 9
- Nitrogen metabolism: 7, 6
- Bile acid metabolism: 6, 2
- Plant polysaccharide degradation: 6, 5
- Nucleotide sugar metabolism: 6, 10
- Others: 6, 8
- Methane metabolism: 5, 6
- Cholesterol metabolism: 5, 6
- O-glycan degradation: 5, 3
- Naphthalene degradation: 5, 3
- Unassigned: 5, 8
- Aminobenzoate degradation: 4, 7
- Nucleotide salvage pathway: 4, 6
- Phenylpropanoid biosynthesis: 4, 2
- Squalene and cholesterol synthesis: 4, 7
- Geraniol degradation: 4, 8
- Vitamin A metabolism: 4, 9
- Fluorobenzoate degradation: 3, 1
- Benzoate degradation: 3, 2
- Tetrahydrobiopterin metabolism: 3, 2
- Primary amine metabolism: 3, 4
- Fatty acid biosynthesis: 3, 2
- Taurine and hypotaurine metabolism: 3, 7
- ROS detoxification: 3, 12
- Polycyclic aromatic hydrocarbon degradation: 2, 1
- Zeatin biosynthesis: 2, 2
- Toluene degradation: 2, 3
- Atrazine degradation: 2, 2
- Oxidative phosphorylation: 2, 3
- Steroid metabolism: 2, 4
- Biosynthesis of siderophore group nonribosomal peptides: 2, 3
- Polyketide sugar unit biosynthesis: 2, 2
- Diterpenoid biosynthesis: 2, 1
- tRNA Charging: 2, 3
- Bile acid synthesis: 2, 7
- Histone phosphorylation: 2, 5
- Limonene and pinene degradation: 2, 2
- CoA catabolism: 2, 3
- Isoquinoline alkaloid biosynthesis: 2, 3
- Selenoamino acid metabolism: 2, 4
- Carbon fixation pathways in prokaryotes: 1, 4
- Glycine, serine and threonine metabolism: 1, 1
- Transport, extracellular: 1, 0
- C5-branched dibasic acid metabolism: 1, 2
- Nicotine degradation: 1, 1
- Heparan sulfate degradation: 1, 2
- Glycosphingolipid metabolism: 1, 2
- Arachidonic acid metabolism: 1, 2
- D-Arginine and D-ornithine metabolism: 1, 2
- Cyanoamino acid metabolism: 1, 2
- Lipoate metabolism: 1, 1
- Carbon fixation in photosynthetic organisms: 1, 1